Model Exported from COBRA Toolbox (emilpaulitz/PCM): lysine synthesis
Organism: an organism or community that the file does not name
4 reactions and 4 genes.

1. Tetrahydrodipicolinate synthase, EC 4.3.3.7
   Pyruvate + Aspartate 4-semialdehyde => H2O, water + H+, proton + (2S,4S)-4-Hydroxy-2,3,4,5-tetrahydrodipicolinate  (chloroplast)
   Genes: ATAre_1_2G43580

2. DAP aminotransferase, EC 2.6.1.83
   H2O, water + Glutamate + H+, proton + 2,3,4,5-Tetrahydrodipicolinate => alpha-Ketoglutarate, 2-Oxoglutarate + Diaminopimelate  (chloroplast)
   Genes: ATAre_1_4G40320

3. DAP decarboxylase, EC 4.1.1.20
   H+, proton + meso-Diaminopimelate => CO2, carbon dioxide + Lysine  (chloroplast)
   Genes: ATAre_1_3G23350

4. DAP decarboxylase, EC 4.1.1.20
   H+, proton + meso-Diaminopimelate => CO2, carbon dioxide + Lysine  (chloroplast)
   Genes: ATAre_1_5G20020

Genes: ATAre_1_4G40320, ATAre_1_3G23350, ATAre_1_5G20020, ATAre_1_2G43580